A KEGG organism pathway
Organism: Cobetia sp. D5 (Prokaryotes > Bacteria > other Gammaproteobacteria > Cobetia)
The steps and any description are KEGG's general ones. This genome's genes are matched to them by orthology.
Only part of this genome's gene assignments is listed here.

[Reactions]
  sn-Glycerol 3-phosphate => 1-Acyl-sn-glycerol 3-phosphate. sn-Glycerol 3-phosphate + Acyl-CoA <=> 1-Acyl-sn-glycerol 3-phosphate + CoA (R00851, EC 2.3.1.15). Catalysed by glycerol-3-phosphate O-acyltransferase: plsB (U0O11_14865).
  Glycerol => sn-Glycerol 3-phosphate. ATP + Glycerol <=> ADP + sn-Glycerol 3-phosphate (R00847, EC 2.7.1.30). Catalysed by glycerol kinase: glpK (U0O11_12170).
  D-Glycerate => 2-Phospho-D-glycerate. D-Glycerate + ATP <=> 2-Phospho-D-glycerate + ADP (R08572, EC 2.7.1.165). Catalysed by glycerate 2-kinase: U0O11_11895.
  Acyl-[acyl-carrier protein] => Acyl phosphate. Acyl-[acyl-carrier protein] + Orthophosphate <=> Acyl phosphate + Acyl-carrier protein (R12240, EC 2.3.1.274). Catalysed by phosphate acyltransferase: plsX (U0O11_04435).

The pathway described above: Glycerolipid metabolism - Cobetia sp. D5
KEGG pathway cobd00561
Class: Metabolism > Lipid metabolism
